One subsystem of AGORA2 Streptococcus agalactiae STIR CD 17, a genome-scale metabolic model of Streptococcus agalactiae STIR CD 17, version 2.01: 12 reactions and 10 genes.

1. aspartate kinase, irreversible
   L-aspartate + ATP → 4-Phospho-L-aspartate + ADP  (cytosol)
   Genes: 1097670.3.1711.peg

2. aspartate-semialdehyde dehydrogenase, EC 1.2.1.11
   L-Aspartate 4-semialdehyde + NADP+ + phosphate ⇌ 4-Phospho-L-aspartate + H+ + NADPH  (cytosol)
   Genes: 1097670.3.1565_2.peg

3. homoserine dehydrogenase (NADH), EC 1.1.1.3
   L-homoserine + NAD+ ⇌ L-Aspartate 4-semialdehyde + H+ + NADH  (cytosol)
   Genes: 1097670.3.821.peg

4. homoserine dehydrogenase (NADPH), EC 1.1.1.3
   L-homoserine + NADP+ ⇌ L-Aspartate 4-semialdehyde + H+ + NADPH  (cytosol)
   Genes: 1097670.3.821.peg

5. homoserine kinase, EC 2.7.1.39
   ATP + L-homoserine → ADP + H+ + O-phosphonato-L-homoserine(2-)  (cytosol)
   Genes: 1097670.3.822_6.peg

6. Threonine Synthase, EC 4.2.3.1
   H2O + O-phosphonato-L-homoserine(2-) → phosphate + L-threonine  (cytosol)
   Genes: 1097670.3.1074.peg

7. Threonine Aldolase, EC 4.1.2.5
   L-threonine ⇌ Acetaldehyde + Glycine  (cytosol)
   Genes: 1097670.3.405.peg

8. Glycine Hydroxymethyltransferase, Reversible, EC 2.1.2.1
   L-serine + 5,6,7,8-Tetrahydrofolate ⇌ Glycine + H2O + 5,10-Methylenetetrahydrofolate  (cytosol)
   Genes: 1097670.3.877.peg

9. L-Threonine Deaminase, EC 4.3.1.19
   L-threonine → 2-Oxobutanoate + Ammonium  (cytosol)

10. 3-Phospho-D-glycerateNAD+ 2-oxidoreductase, EC 1.1.1.95
   3-Phospho-D-glycerate + NAD+ ⇌ 3-phosphonatooxypyruvate(3-) + H+ + NADH  (cytosol)
   Genes: 1097670.3.1421.peg

11. Phosphoserine Transaminase, EC 2.6.1.52
   3-phosphonatooxypyruvate(3-) + L-glutamate → 2-Oxoglutarate + O-Phospho-L-serine  (cytosol)
   Genes: 1097670.3.1423_2.peg

12. Phosphoserine Phosphatase (L-Serine), EC 3.1.3.3
   H2O + O-Phospho-L-serine → phosphate + L-serine  (cytosol)
   Genes: 1097670.3.103_4.peg

Genes: 1097670.3.1565_2.peg, 1097670.3.1711.peg, 1097670.3.877.peg, 1097670.3.821.peg, 1097670.3.822_6.peg, 1097670.3.1421.peg, 1097670.3.1423_2.peg, 1097670.3.103_4.peg, 1097670.3.405.peg, 1097670.3.1074.peg

Subsystem: Glycine, serine, alanine, and threonine metabolism